Propanoate metabolism in Neisseria cinerea
Subsystem of 483.52 (emmamglass/PATHGENN), a genome-scale metabolic model of Neisseria cinerea. It holds 4 reactions and 5 genes.
The model file names no subsystems; reactions are grouped by the subsystem or pathway that their identifiers have in BiGG, VMH, KEGG or MetaCyc, so a group may be only a fragment of its pathway.
Gene identifiers with a prefix, such as achr:C2U31_11105, appear to be sequence matches in KEGG and can belong to other species.

1. ATP:propanoate phosphotransferase (rxn28091_c), EC 2.7.2.1, 2.7.2.15
   Propionate + ATP ⇌ ADP + Propionyl phosphate  (cytosol)
   Genes: achr:C2U31_11105 or ncz:NCTC10294_00995

2. PTAALT-RXN (rxn28107_c), EC 2.3.1.-, 2.3.1.222, 2.3.1.8
   Propionyl-CoA + Phosphate ⇌ Propionyl phosphate + CoA  (cytosol)
   Genes: ncz:NCTC10294_00279

3. Propanoate:CoA ligase (ADP-forming) (rxn00669_c), EC 6.2.1.13
   Propionate + ATP + CoA ⇌ ADP + Phosphate + Propionyl-CoA  (cytosol)
   Genes: hhg:XM38_017340

4. 2-Methylisocitrate Dehydratase (rxn33789_c), EC 4.2.1.99
   cis-2-Methylaconitate + H2O ⇌ Methylisocitrate  (cytosol)
   Genes: ncz:NCTC10294_01037

Genes: ncz:NCTC10294_00279, achr:C2U31_11105, ncz:NCTC10294_00995, hhg:XM38_017340, ncz:NCTC10294_01037